Streptococcus_vestibularis (ChildrenGutMicrobialGEMs): D-Glutamine and D-glutamate metabolism
Organism: Streptococcus vestibularis
3 reactions.

1. L-Glutamate racemase (rxn00193), EC 5.1.1.3
   L-Glutamate <=> D-Glutamate  (cytosol)
   KEGG R00260

2. UDP-N-acetylmuramoyl-L-alanine:D-glutamate ligase(ADP-forming) (rxn02008), EC 6.3.2.9
   ATP + D-Glutamate + UDP-N-acetylmuramoyl-L-alanine => H+ + ADP + Phosphate + UDP-N-acetylmuramoyl-L-alanyl-D-glutamate  (cytosol)
   KEGG R02783

3. UDP-N-acetylmuramate:L-alanine ligase (ADP-forming) (rxn02286), EC 6.3.2.8
   ATP + L-Alanine + UDP-MurNAc => H+ + ADP + Phosphate + UDP-N-acetylmuramoyl-L-alanine  (cytosol)
   KEGG R03193